Cardiolipin Biosynthesis CL(20:2(11Z,14Z)/18:0/20:5(5Z,8Z,11Z,14Z,17Z)/22:5(7Z,10Z,13Z,16Z,19Z)) (SMP0318535)

Organism: Mus musculus
Category: Metabolite Pathway / Metabolic

Description
Cardiolipin (CL) is an important component of the inner mitochondrial membrane where it constitutes about 20% of the total lipid composition. It is essential for the optimal function of numerous enzymes that are involved in mitochondrial energy metabolism (Wikipedia). Cardiolipin biosynthesis occurs mainly in the mitochondria, but there also exists an alternative synthesis route for CDP-diacylglycerol that takes place in the endoplasmic reticulum. This second route may supplement this pathway. All membrane-localized enzymes are coloured dark green in the image. First, dihydroxyacetone phosphate (or glycerone phosphate) from glycolysis is used by the cytosolic enzyme glycerol-3-phosphate dehydrogenase [NAD(+)] to synthesize sn-glycerol 3-phosphate. Second, the mitochondrial outer membrane enzyme glycerol-3-phosphate acyltransferase esterifies an acyl-group to the sn-1 position of sn-glycerol 3-phosphate to form 1-acyl-sn-glycerol 3-phosphate (lysophosphatidic acid or LPA). Third, the enzyme 1-acyl-sn-glycerol-3-phosphate acyltransferase converts LPA into phosphatidic acid (PA or 1,2-diacyl-sn-glycerol 3-phosphate) by esterifying an acyl-group to the sn-2 position of the glycerol backbone. PA is then transferred to the inner mitochondrial membrane to continue cardiolipin synthesis. Fourth, magnesium-dependent phosphatidate cytidylyltransferase catalyzes the conversion of PA into CDP-diacylglycerol. Fifth, CDP-diacylglycerol--glycerol-3-phosphate 3-phosphatidyltransferase synthesizes phosphatidylglycerophosphate (PGP). Sixth, phosphatidylglycerophosphatase and protein-tyrosine phosphatase dephosphorylates PGP to form phosphatidylglycerol (PG). Last, cardiolipin synthase catalyzes the synthesis of cardiolipin by transferring a phosphatidyl group from a second CDP-diacylglycerol to PG. It requires a divalent metal cation cofactor.

Proteins
Glycerol-3-phosphate dehydrogenase [NAD(+)], cytoplasmic (Gpd1, P13707); Glycerol-3-phosphate dehydrogenase [NAD(+)], cytoplasmic (Gpd1, Q5DTS5); 1-Acyl-sn-glycerol-3-phosphate acyltransferase epsilon (Agpat5, Q9D1E8); 1-acyl-sn-glycerol-3-phosphate acyltransferase epsilon (Agpat5, Q8CGN6); Phosphatidate cytidylyltransferase 2 (Cds2, Q99L43); Phosphatidate cytidylyltransferase 2 (Cds2, Q6NSU1); CDP-diacylglycerol--glycerol-3-phosphate 3-phosphatidyltransferase, mitochondrial (Pgs1, Q8BHF7); CDP-diacylglycerol--glycerol-3-phosphate 3-phosphatidyltransferase, mitochondrial (Pgs1, Q8R4R7); Phosphatidylglycerophosphatase and protein-tyrosine phosphatase 1 (Ptpmt1, Q66GT5); Phosphatidylglycerophosphatase and protein-tyrosine phosphatase 1 (Ptpmt1, Q9D622); Glycerol-3-phosphate acyltransferase; Cardiolipin synthase

Genes in the diagram
Gpam, Crls1

Metabolites
Coenzyme A; Cytidine monophosphate; Cytidine triphosphate; Dihydroxyacetone phosphate; Eicosadienoyl-CoA; Glycerol 3-phosphate; Hydrogen Ion; LysoPA(20:2(11Z,14Z)/0:0); NAD; NADH; PA(20:2(11Z,14Z)/18:0); PG(16:0/16:0); Phosphate; Pyrophosphate; Stearoyl-CoA; Water

Reactions among these elements
1. Dihydroxyacetone phosphate + NADH => Glycerol 3-phosphate + NAD; enzyme: Glycerol-3-phosphate dehydrogenase [NAD(+)], cytoplasmic (Gpd1)
2. Eicosadienoyl-CoA + Glycerol 3-phosphate => Coenzyme A + LysoPA(20:2(11Z,14Z)/0:0); enzyme: Glycerol-3-phosphate acyltransferase (Gpam)

References
PMID 3027100, PMID 3755721, PMID 3015943, PMID 1721057, PMID 16682971, PMID 16141072